# Cardiolipin Biosynthesis CL(16:1(9Z)/22:5(4Z,7Z,10Z,13Z,16Z)/18:1(9Z)/18:1(9Z)) (SMP0027817, PW028694)

Organism: Homo sapiens
Category: Metabolite Pathway / Metabolic

## Reactions and transport
1. NADH + Dihydroxyacetone phosphate + Hydrogen Ion => NAD + Glycerol 3-phosphate; enzyme: Glycerol-3-phosphate dehydrogenase [NAD(+)], cytoplasmic (GPD1)
2. Palmitoleyl-CoA + Glycerol 3-phosphate => Coenzyme A + LPA(16:1(9Z)/0:0); enzyme: Glycerol-3-phosphate acyltransferase 1, mitochondrial (GPAM)
3. Osbondoyl-CoA + LPA(16:1(9Z)/0:0) => PA(16:1(9Z)/22:5(4Z,7Z,10Z,13Z,16Z)) + Coenzyme A; enzyme: 1-acyl-sn-glycerol-3-phosphate acyltransferase epsilon (AGPAT5)
4. PA(16:1(9Z)/22:5(4Z,7Z,10Z,13Z,16Z)) + Cytidine triphosphate => Pyrophosphate + CDP-DG(16:1(9Z)/22:5(4Z,7Z,10Z,13Z,16Z)); enzyme: Phosphatidate cytidylyltransferase 2 (CDS2); EC 2.7.7.41
5. Glycerol 3-phosphate + CDP-DG(16:1(9Z)/22:5(4Z,7Z,10Z,13Z,16Z)) => Cytidine monophosphate + PGP(16:1(9Z)/22:5(4Z,7Z,10Z,13Z,16Z)); enzyme: CDP-diacylglycerol--glycerol-3-phosphate 3-phosphatidyltransferase, mitochondrial (PGS1); EC 2.7.8.5
6. PGP(16:1(9Z)/22:5(4Z,7Z,10Z,13Z,16Z)) + Water => PG(16:1(9Z)/22:5(4Z,7Z,10Z,13Z,16Z)) + Phosphate; enzyme: Phosphatidylglycerophosphatase and protein-tyrosine phosphatase 1 (PTPMT1)
7. CDP-DG(18:1(9Z)/18:1(9Z)) + PG(16:1(9Z)/22:5(4Z,7Z,10Z,13Z,16Z)) => Cytidine monophosphate + CL(16:1(9Z)/22:5(4Z,7Z,10Z,13Z,16Z)/18:1(9Z)/18:1(9Z)); enzyme: Cardiolipin synthase (CRLS1)

## Linked pathways
Glycolysis via Dihydroxyacetone phosphate

## Proteins
Phosphatidate cytidylyltransferase 2 (CDS2, O95674); Cardiolipin synthase (CRLS1, Q9UJA2); CDP-diacylglycerol--glycerol-3-phosphate 3-phosphatidyltransferase, mitochondrial (PGS1, Q32NB8); Glycerol-3-phosphate acyltransferase 1, mitochondrial (GPAM, Q9HCL2); Glycerol-3-phosphate dehydrogenase [NAD(+)], cytoplasmic (GPD1, P21695); Phosphatidylglycerophosphatase and protein-tyrosine phosphatase 1 (PTPMT1, Q8WUK0); 1-acyl-sn-glycerol-3-phosphate acyltransferase epsilon (AGPAT5, Q9NUQ2)

## Metabolites
CDP-DG(16:1(9Z)/22:5(4Z,7Z,10Z,13Z,16Z)); CDP-DG(18:1(9Z)/18:1(9Z)); CL(16:1(9Z)/22:5(4Z,7Z,10Z,13Z,16Z)/18:1(9Z)/18:1(9Z)); Coenzyme A; Cytidine monophosphate; Cytidine triphosphate; Dihydroxyacetone phosphate; Glycerol 3-phosphate; Hydrogen Ion; LPA(16:1(9Z)/0:0); NAD; NADH; Osbondoyl-CoA; PA(16:1(9Z)/22:5(4Z,7Z,10Z,13Z,16Z)); PG(16:1(9Z)/22:5(4Z,7Z,10Z,13Z,16Z)); PGP(16:1(9Z)/22:5(4Z,7Z,10Z,13Z,16Z)); Palmitoleyl-CoA; Phosphate; Pyrophosphate; Water

## Description
Cardiolipin (CL) is an important component of the inner mitochondrial membrane where it constitutes about 20% of the total lipid composition. It is essential for the optimal function of numerous enzymes that are involved in mitochondrial energy metabolism. (Wikipedia) Cardiolipin biosynthesis occurs mainly in the mitochondria, but there also exists an alternative synthesis route for CDP-diacylglycerol that takes place in the endoplasmic reticulum. This second route may supplement this pathway. All membrane-localized enzymes are coloured dark green in the image. First, dihydroxyacetone phosphate (or glycerone phosphate) from glycolysis is used by the cytosolic enzyme glycerol-3-phosphate dehydrogenase [NAD(+)] to synthesize sn-glycerol 3-phosphate. Second, the mitochondrial outer membrane enzyme glycerol-3-phosphate acyltransferase esterifies an acyl-group to the sn-1 position of sn-glycerol 3-phosphate to form 1-acyl-sn-glycerol 3-phosphate (lysophosphatidic acid or LPA). Third, the enzyme 1-acyl-sn-glycerol-3-phosphate acyltransferase converts LPA into phosphatidic acid (PA or 1,2-diacyl-sn-glycerol 3-phosphate) by esterifying an acyl-group to the sn-2 position of the glycerol backbone. PA is then transferred to the inner mitochondrial membrane to continue cardiolipin synthesis. Fourth, magnesium-dependent phosphatidate cytidylyltransferase catalyzes the conversion of PA into CDP-diacylglycerol. Fifth, CDP-diacylglycerol--glycerol-3-phosphate 3-phosphatidyltransferase synthesizes phosphatidylglycerophosphate (PGP). Sixth, phosphatidylglycerophosphatase and protein-tyrosine phosphatase dephosphorylates PGP to form phosphatidylglycerol (PG). Last, cardiolipin synthase catalyzes the synthesis of cardiolipin by transferring a phosphatidyl group from a second CDP-diacylglycerol to PG. It requires a divalent metal cation cofactor.

## References
PMID 16678169, PMID 21173190, PMID 22409430, PMID 18238778, PMID 16460752, PMID 24549054, PMID 7772607, PMID 14702039, PMID 17974005